Pathway: Valine, leucine and isoleucine degradation - Chlamydia psittaci MN
KEGG pathway cpsi00280
Organism: Chlamydia psittaci MN (Prokaryotes > Bacteria > Chlamydiota > Chlamydia)
Genes are placed on KEGG's reference pathway by orthology. The organism may not use every step.
Class: Metabolism > Amino acid metabolism

[Reactions]
- 4-Methyl-2-oxopentanoate + Thiamin diphosphate => 3-Methyl-1-hydroxybutyl-ThPP. 4-Methyl-2-oxopentanoate + Thiamin diphosphate <=> 3-Methyl-1-hydroxybutyl-ThPP + CO2 (R07601, EC 1.2.4.4). Catalysed by 2-oxoisovalerate dehydrogenase E1 component: B599_0356.
- 3-Methyl-1-hydroxybutyl-ThPP + Enzyme N6-(lipoyl)lysine <=> [Dihydrolipoyllysine-residue (2-methylpropanoyl)transferase] S-(3-methylbutanoyl)dihydrolipoyllysine + Thiamin diphosphate (R07602, EC 1.2.4.4). Catalysed by 2-oxoisovalerate dehydrogenase E1 component: B599_0356.
- Enzyme N6-(dihydrolipoyl)lysine => Enzyme N6-(lipoyl)lysine. Enzyme N6-(dihydrolipoyl)lysine + NAD+ <=> Enzyme N6-(lipoyl)lysine + NADH + H+ (R07618, EC 1.8.1.4). Catalysed by dihydrolipoyl dehydrogenase: lpdA (B599_0999).
- L-Leucine <=> 4-Methyl-2-oxopentanoate. L-Leucine + H2O + NAD+ <=> 4-Methyl-2-oxopentanoate + Ammonia + NADH + H+ (R01088, EC 1.4.1.9). Catalysed by leucine dehydrogenase: ldh (B599_0901).
- 3-Methyl-2-oxobutanoic acid + Thiamin diphosphate => 2-Methyl-1-hydroxypropyl-ThPP. 3-Methyl-2-oxobutanoic acid + Thiamin diphosphate <=> 2-Methyl-1-hydroxypropyl-ThPP + CO2 (R07599, EC 1.2.4.4). Catalysed by 2-oxoisovalerate dehydrogenase E1 component: B599_0356.
- 2-Methyl-1-hydroxypropyl-ThPP + Enzyme N6-(lipoyl)lysine <=> [Dihydrolipoyllysine-residue (2-methylpropanoyl)transferase] S-(2-methylpropanoyl)dihydrolipoyllysine + Thiamin diphosphate (R07600, EC 1.2.4.4). Catalysed by 2-oxoisovalerate dehydrogenase E1 component: B599_0356.
- (S)-3-Methyl-2-oxopentanoic acid + Thiamin diphosphate => 2-Methyl-1-hydroxybutyl-ThPP. (S)-3-Methyl-2-oxopentanoic acid + Thiamin diphosphate <=> 2-Methyl-1-hydroxybutyl-ThPP + CO2 (R07603, EC 1.2.4.4). Catalysed by 2-oxoisovalerate dehydrogenase E1 component: B599_0356.
- Enzyme N6-(lipoyl)lysine + 2-Methyl-1-hydroxybutyl-ThPP => [Dihydrolipoyllysine-residue (2-methylpropanoyl)transferase] S-(2-methylbutanoyl)dihydrolipoyllysine + Thiamin diphosphate. 2-Methyl-1-hydroxybutyl-ThPP + Enzyme N6-(lipoyl)lysine <=> [Dihydrolipoyllysine-residue (2-methylpropanoyl)transferase] S-(2-methylbutanoyl)dihydrolipoyllysine + Thiamin diphosphate (R07604, EC 1.2.4.4). Catalysed by 2-oxoisovalerate dehydrogenase E1 component: B599_0356.
- L-Valine <=> 3-Methyl-2-oxobutanoic acid. L-Valine + H2O + NAD+ <=> 3-Methyl-2-oxobutanoic acid + Ammonia + NADH + H+ (R01434, EC 1.4.1.9). Catalysed by leucine dehydrogenase: ldh.
